beta-Alanine metabolism in Microcystis aeruginosa PCC 9807
Subsystem of Microcystis_aeruginosa_PCC_9807_net_KBase_model (jackmeersman/ComputationalBiologyResearch), a genome-scale metabolic model of Microcystis aeruginosa PCC 9807. It holds 5 reactions and 10 genes.
The model file names no subsystems; reactions are grouped by the subsystem or pathway that their identifiers have in BiGG, VMH, KEGG or MetaCyc, so a group may be only a fragment of its pathway.

- H2O + N-Acetyl-beta-alanine ⇌ Acetate + beta-Alanine in the cytosol_0. N-Acetyl-beta-alanine amidohydrolase (EC 3.5.1.21), encoded by kb|g.24954.CDS.56.
- NADH + 2 H+ + beta-Alanine ⇌ H2O + NAD + 3-Aminopropanal in the cytosol_0. 3 aminopropanal NAD oxidoreductase (EC 1.2.1.-, 1.2.1.19, 1.2.1.3), encoded by kb|g.24954.CDS.897.
- ATP + beta-Alanine + Pantoate → PPi + AMP + 2 H+ + PAN in the cytosol_0. Pantoate beta alanine ligase AMP forming (EC 6.3.2.1), encoded by kb|g.24954.CDS.443.
- beta-Alanyl-CoA ⇌ NH3 + Acrylyl-CoA in the cytosol_0. beta alanyl CoA ammonia lyase acryloyl CoA forming (EC 4.3.1.6), encoded by kb|g.24954.CDS.4301 or kb|g.24954.CDS.896 or kb|g.24954.CDS.1307 or kb|g.24954.CDS.1636 or kb|g.24954.CDS.802.
- L-Aspartate + H+ → CO2 + beta-Alanine in the cytosol_0. L aspartate 1 carboxy lyase beta alanine forming (EC 4.1.1.11, 4.1.1.15), encoded by ((kb|g.24954.CDS.4136)) or ((kb|g.24954.CDS.3556)).

Genes: kb|g.24954.CDS.56, kb|g.24954.CDS.4301, kb|g.24954.CDS.896, kb|g.24954.CDS.1307, kb|g.24954.CDS.1636, kb|g.24954.CDS.802, kb|g.24954.CDS.4136, kb|g.24954.CDS.3556, kb|g.24954.CDS.897, kb|g.24954.CDS.443